One subsystem of Generated by homology with MetaCyc database (JunGeng/Microbiota-D3), a genome-scale metabolic model of Bifidobacterium pseudocatenulatum DSM 20438 = JCM 1200 = LMG 10505: 6 reactions and 6 genes.

1. fructose-bisphosphate aldolase;fructose-1,6-bisphosphate aldolase;D-fructose-1,6-bisphosphate D-glyceraldehyde-3-phosphate-lyase (glycerone-phosphate-forming);fructose bisphosphate aldolase;D-fructose 1,6-bisphosphate aldolase, EC 4.1.2.13
   beta-D-fructose 1,6-bisphosphate <-> glycerone phosphate + D-glyceraldehyde 3-phosphate  (system)
   Genes: fbaA [WP_033524162.1]

2. triose phosphate isomerase;D-glyceraldehyde-3-phosphate aldose-ketose-isomerase;triosephosphate isomerase;triose-phosphate isomerase, EC 5.3.1.1
   D-glyceraldehyde 3-phosphate <-> glycerone phosphate  (system)
   Genes: BBPC_RS04775 [WP_004222084.1] or tpiA [WP_004222087.1]

3. glyceraldehyde-3-phosphate dehydrogenase;NAD-dependent glyceraldehyde-3-phosphate dehydrogenase;NAD+-dependent glyceraldehyde-3-phosphate dehydrogenase;glyceraldehyde 3-phosphate dehydrogenase, EC 1.2.1.12
   D-glyceraldehyde 3-phosphate + NAD+ + phosphate <-> 3-phospho-D-glyceroyl-phosphate + NADH + H+  (system)
   Genes: gap [WP_003834362.1]

4. phosphoglycerate kinase;3-phosphoglycerate kinase, EC 2.7.2.3
   ATP + 3-phospho-D-glycerate <-> ADP + 3-phospho-D-glyceroyl-phosphate  (system)
   Genes: BBPC_RS04775 [WP_004222084.1] or tpiA [WP_004222087.1]

5. enolase;phosphoglycerate enolase;phosphopyruvate hydratase, EC 4.2.1.11
   2-phospho-D-glycerate <-> phosphoenolpyruvate + H2O  (system)
   Genes: eno [WP_004221531.1]

6. pyruvate kinase, EC 2.7.1.40
   ADP + phosphoenolpyruvate + H+ -> ATP + pyruvate  (system)
   Genes: pyk [WP_022245556.1]

Subsystem: glycolysis IV (plant cytosol)